A KEGG organism pathway
Organism: Legionella pneumophila subsp. pneumophila Thunder Bay (Prokaryotes > Bacteria > other Gammaproteobacteria > Legionella)
The steps and any description are KEGG's general ones. This genome's genes are matched to them by orthology.

Reaction sequence 1
(1) L-Glutamate => L-Glutamyl-tRNA(Glu). tRNA(Glu) + L-Glutamate + ATP <=> L-Glutamyl-tRNA(Glu) + Diphosphate + AMP (R05578, EC 6.1.1.17). Catalysed by glutamyl-tRNA synthetase: gltX (LP6_1890).
(2) L-Glutamyl-tRNA(Glu) => (S)-4-Amino-5-oxopentanoate. L-Glutamyl-tRNA(Glu) + NADPH + H+ <=> (S)-4-Amino-5-oxopentanoate + tRNA(Glu) + NADP+ (R04109, EC 1.2.1.70). Catalysed by glutamyl-tRNA reductase: hemA (LP6_2363).
(3) (S)-4-Amino-5-oxopentanoate => 5-Aminolevulinate. 5-Aminolevulinate <=> (S)-4-Amino-5-oxopentanoate (R02272, EC 5.4.3.8). Catalysed by glutamate-1-semialdehyde 2,1-aminomutase: LP6_0751, hemL (LP6_1512).
(4) 5-Aminolevulinate => Porphobilinogen. 2 5-Aminolevulinate <=> Porphobilinogen + 2 H2O (R00036, EC 4.2.1.24). Catalysed by porphobilinogen synthase: hemB (LP6_1786).
(5) Porphobilinogen => Hydroxymethylbilane. 4 Porphobilinogen + H2O <=> Hydroxymethylbilane + 4 Ammonia (R00084, EC 2.5.1.61). Catalysed by hydroxymethylbilane synthase: hemC (LP6_2768).
(6) Hydroxymethylbilane => Uroporphyrinogen III. Hydroxymethylbilane <=> Uroporphyrinogen III + H2O (R03165, EC 4.2.1.75). Catalysed by uroporphyrinogen-III synthase: LP6_2769.
(7) Uroporphyrinogen III => Coproporphyrinogen III. Uroporphyrinogen III <=> Coproporphyrinogen III + 4 CO2 (R03197, EC 4.1.1.37). Catalysed by uroporphyrinogen decarboxylase: hemE (LP6_2008).
(8) Coproporphyrinogen III => Protoporphyrinogen IX. Coproporphyrinogen III + Oxygen <=> Protoporphyrinogen IX + 2 CO2 + 2 H2O (R03220, EC 1.3.3.3). Catalysed by coproporphyrinogen III oxidase: hemF (LP6_1199).
(9) Protoporphyrinogen IX => Protoporphyrin. Protoporphyrinogen IX + 3 Acceptor <=> Protoporphyrin + 3 Reduced acceptor (R12605, EC 1.3.99.-). Catalysed by protoporphyrinogen IX oxidase: LP6_1514.
(10) Protoporphyrin => Heme. Protoporphyrin + Fe2+ <=> Heme + 2 H+ (R00310, EC 4.98.1.1). Catalysed by protoporphyrin/coproporphyrin ferrochelatase: hemH (LP6_0418).

Further reactions
Uroporphyrinogen III => Precorrin 2. 2 S-Adenosyl-L-methionine + Uroporphyrinogen III <=> 2 S-Adenosyl-L-homocysteine + Precorrin 2 (R03194, EC 2.1.1.107). Catalysed by uroporphyrin-III C-methyltransferase: hemX (LP6_2770).
Coproporphyrin III => Fe-coproporphyrin III. Fe-coproporphyrin III + 2 H+ <=> Coproporphyrin III + Fe2+ (R11329, EC 4.99.1.9). Catalysed by protoporphyrin/coproporphyrin ferrochelatase: hemH.
Uroporphyrinogen I => Coproporphyrinogen I. Uroporphyrinogen I <=> Coproporphyrinogen I + 4 CO2 (R04972, EC 4.1.1.37). Catalysed by uroporphyrinogen decarboxylase: hemE.
Fe2+ => Fe3+. Oxygen + 4 Fe2+ + 4 H+ <=> 4 Fe3+ + 2 H2O (R00078, EC 1.16.3.1). Catalysed by bacterioferritin: LP6_2422.
Heme => Heme O. Heme + H2O + trans,trans-Farnesyl diphosphate <=> Heme O + Diphosphate (R07411, EC 2.5.1.141). Catalysed by heme o synthase: cyoE (LP6_0405).
Heme O => Heme A. Heme O + H2O + 2 Acceptor <=> Heme A + 2 Reduced acceptor (R07412, EC 1.17.99.9). Catalysed by heme a synthase: LP6_0404.
Heme => Biliverdin + Fe2+. Heme + 6 Reduced ferredoxin + 3 Oxygen + 6 H+ <=> Biliverdin + Fe2+ + CO + 6 Oxidized ferredoxin + 3 H2O (R11579, EC 1.14.15.20). Catalysed by heme oxygenase (biliverdin-producing, ferredoxin): LP6_0230.

Name of this pathway: Porphyrin metabolism - Legionella pneumophila subsp. pneumophila Thunder Bay
KEGG pathway lpm00860
Class: Metabolism > Metabolism of cofactors and vitamins

Modules complete in this genome
Heme biosynthesis, plants and bacteria, glutamate => heme (M00121)
